bin8.mdl (vicru93/Community-scale-metabolic-modelling-in-AD): Nitrogen metabolism
Organism: an organism or community that the file does not name
4 reactions and 2 genes.
The model file names no subsystems; reactions are grouped by the subsystem or pathway that their identifiers have in BiGG, VMH, KEGG or MetaCyc, so a group may be only a fragment of its pathway.

1. nitrous-oxide:NAD+ oxidoreductase (rxn01806_c0), EC 1.7.1.14
   NADH [cytosol] + H+ [cytosol] + 2 NO [extracellular space] => H2O [cytosol] + NAD [cytosol] + Nitrous oxide [extracellular space]
   Genes: bin8_SPAdes_re-assembly_contigs.fa_assembly.RAST.CDS.1350 and bin8_SPAdes_re-assembly_contigs.fa_assembly.RAST.CDS.1350_mRNA

2. carbamate hydro-lyase (rxn05064_c0), EC 3.5.1.110, 4.2.1.104
   2 H+ + Carbamate => CO2 + NH3  (cytosol)

3. carbonate hydro-lyase (carbon-dioxide-forming) (rxn00102_c0), EC 4.2.1.1
   H2O + CO2 => H+ + H2CO3  (cytosol)

4. nitrite Reductase (Ubiquinole-8, periplasm) (rxn13647_c0)
   2 H+ + Nitrite + 3 Ubiquinol-8 => 2 H2O + NH3 + 3 Ubiquinone-8  (cytosol)

Genes: bin8_SPAdes_re-assembly_contigs.fa_assembly.RAST.CDS.1350, bin8_SPAdes_re-assembly_contigs.fa_assembly.RAST.CDS.1350_mRNA